# Mannose type O-glycan biosynthesis - Calothrix sp. PCC 6303
KEGG pathway calt00515
Organism: Calothrix sp. PCC 6303 (Prokaryotes > Bacteria > Cyanobacteriota > Calothrix)
Genes are placed on KEGG's reference pathway by orthology. The organism may not use every step.
Class: Metabolism > Glycan biosynthesis and metabolism

[Reactions]
- Dolichyl phosphate D-mannose + [Protein]-L-serine => (Man)1 (Ser/Thr)1. Dolichyl phosphate D-mannose + [Protein]-L-serine <=> Dolichyl phosphate + G13027 (R07620, EC 2.4.1.109). Catalysed by dolichyl-phosphate-mannose-protein mannosyltransferase: Cal6303_3079.
